One subsystem of SRR9206296.asm1 (Gibbons-Lab/2021_microbiome_course_data), a genome-scale metabolic model of an organism or community that the file does not name: 4 reactions and 2 genes.
The model file names no subsystems; reactions are grouped by the subsystem or pathway that their identifiers have in BiGG, VMH, KEGG or MetaCyc, so a group may be only a fragment of its pathway.

1. Dihydropyrimidinase (dihydrothymine), EC 3.5.2.2
   5,6-Dihydrothymine + H2O => 3-Ureidoisobutyrate + H+  (cytosol)
   Genes: k141_2_45

2. Beta-ureidopropionase (D-3-amino-isobutanoate forming)
   3-Ureidoisobutyrate + H2O + 2 H+ => D-3-Amino-isobutanoate + CO2 + Ammonium  (cytosol)

3. Dihydrouracil dehydrogenase (NADP), EC 1.3.1.2
   5,6-dihydrouracil + NADP+ <=> H+ + NADPH + Uracil  (cytosol)
   Genes: k141_2_41

4. Dihydrothymin dehydrogenase (NADP), EC 1.3.1.2
   5,6-Dihydrothymine + NADP+ <=> H+ + NADPH + Thymine  (cytosol)
   Genes: k141_2_41

Subsystem: Pyrimidine catabolism